Pathway: Metabolic pathways - Pantoea ananatis PA13 (part 1 of 10)
KEGG pathway paq01100
Organism: Pantoea ananatis PA13 (Prokaryotes > Bacteria > Enterobacteria > Pantoea)
The steps and any description are KEGG's general ones. This genome's genes are matched to them by orthology.
Class: Pathway map

Fatty acid biosynthesis, elongation (module M00083, complete in this genome):
1. Acetyl-[acyl-carrier protein] + Malonyl-[acyl-carrier protein] <=> Acetoacetyl-[acp]. Acetyl-[acyl-carrier protein] + Malonyl-[acyl-carrier protein] <=> Acetoacetyl-[acp] + CO2 + Acyl-carrier protein (R04355, EC 2.3.1.179, 2.3.1.41). Catalysed by 3-oxoacyl-[acyl-carrier-protein] synthase I: PAGR_g1345; 3-oxoacyl-[acyl-carrier-protein] synthase II: PAGR_g2661.
2. Acetoacetyl-[acp] <=> (3R)-3-Hydroxybutanoyl-[acyl-carrier protein]. (3R)-3-Hydroxybutanoyl-[acyl-carrier protein] + NADP+ <=> Acetoacetyl-[acp] + NADPH + H+ (R04533, EC 1.1.1.100). Catalysed by 3-oxoacyl-[acyl-carrier protein] reductase: PAGR_g2176, PAGR_g2663.
3. (3R)-3-Hydroxybutanoyl-[acyl-carrier protein] <=> But-2-enoyl-[acyl-carrier protein]. (3R)-3-Hydroxybutanoyl-[acyl-carrier protein] <=> But-2-enoyl-[acyl-carrier protein] + H2O (R04428, EC 4.2.1.59). Catalysed by 3-hydroxyacyl-[acyl-carrier protein] dehydratase / trans-2-decenoyl-[acyl-carrier protein] isomerase: PAGR_g2757; 3-hydroxyacyl-[acyl-carrier-protein] dehydratase: PAGR_g3395.
4. But-2-enoyl-[acyl-carrier protein] <=> Butyryl-[acp]. Butyryl-[acp] + NAD+ <=> But-2-enoyl-[acyl-carrier protein] + NADH + H+ (R04429, EC 1.3.1.9). Catalysed by enoyl-[acyl-carrier protein] reductase I: PAGR_g2071. Alternatively: Butyryl-[acp] + NADP+ <=> But-2-enoyl-[acyl-carrier protein] + NADPH + H+ (R04430, EC 1.3.1.10). Catalysed by enoyl-[acyl-carrier protein] reductase I: PAGR_g2071.
5. Butyryl-[acp] + Malonyl-[acyl-carrier protein] <=> 3-Oxohexanoyl-[acp]. Butyryl-[acp] + Malonyl-[acyl-carrier protein] <=> 3-Oxohexanoyl-[acp] + CO2 + Acyl-carrier protein (R04952, EC 2.3.1.179, 2.3.1.41). Catalysed by 3-oxoacyl-[acyl-carrier-protein] synthase I: PAGR_g1345; 3-oxoacyl-[acyl-carrier-protein] synthase II: PAGR_g2661.
6. 3-Oxohexanoyl-[acp] <=> (3R)-3-Hydroxyhexanoyl-[acyl-carrier protein]. (3R)-3-Hydroxyhexanoyl-[acyl-carrier protein] + NADP+ <=> 3-Oxohexanoyl-[acp] + NADPH + H+ (R04953, EC 1.1.1.100). Catalysed by 3-oxoacyl-[acyl-carrier protein] reductase: PAGR_g2176, PAGR_g2663.
7. (3R)-3-Hydroxyhexanoyl-[acyl-carrier protein] <=> trans-Hex-2-enoyl-[acp]. (3R)-3-Hydroxyhexanoyl-[acyl-carrier protein] <=> trans-Hex-2-enoyl-[acp] + H2O (R04954, EC 4.2.1.59). Catalysed by 3-hydroxyacyl-[acyl-carrier protein] dehydratase / trans-2-decenoyl-[acyl-carrier protein] isomerase: PAGR_g2757; 3-hydroxyacyl-[acyl-carrier-protein] dehydratase: PAGR_g3395.
8. trans-Hex-2-enoyl-[acp] <=> Hexanoyl-[acp]. Hexanoyl-[acp] + NAD+ <=> trans-Hex-2-enoyl-[acp] + NADH + H+ (R04955, EC 1.3.1.9). Catalysed by enoyl-[acyl-carrier protein] reductase I: PAGR_g2071. Alternatively: Hexanoyl-[acp] + NADP+ <=> trans-Hex-2-enoyl-[acp] + NADPH + H+ (R04956, EC 1.3.1.10). Catalysed by enoyl-[acyl-carrier protein] reductase I: PAGR_g2071.
9. Hexanoyl-[acp] + Malonyl-[acyl-carrier protein] <=> 3-Oxooctanoyl-[acp]. Hexanoyl-[acp] + Malonyl-[acyl-carrier protein] <=> 3-Oxooctanoyl-[acp] + CO2 + Acyl-carrier protein (R04957, EC 2.3.1.179, 2.3.1.41). Catalysed by 3-oxoacyl-[acyl-carrier-protein] synthase I: PAGR_g1345; 3-oxoacyl-[acyl-carrier-protein] synthase II: PAGR_g2661.
10. 3-Oxooctanoyl-[acp] <=> (3R)-3-Hydroxyoctanoyl-[acyl-carrier protein]. (3R)-3-Hydroxyoctanoyl-[acyl-carrier protein] + NADP+ <=> 3-Oxooctanoyl-[acp] + NADPH + H+ (R04536, EC 1.1.1.100). Catalysed by 3-oxoacyl-[acyl-carrier protein] reductase: PAGR_g2176, PAGR_g2663.
11. (3R)-3-Hydroxyoctanoyl-[acyl-carrier protein] <=> trans-Oct-2-enoyl-[acp]. (3R)-3-Hydroxyoctanoyl-[acyl-carrier protein] <=> trans-Oct-2-enoyl-[acp] + H2O (R04537, EC 4.2.1.59). Catalysed by 3-hydroxyacyl-[acyl-carrier protein] dehydratase / trans-2-decenoyl-[acyl-carrier protein] isomerase: PAGR_g2757; 3-hydroxyacyl-[acyl-carrier-protein] dehydratase: PAGR_g3395.
12. trans-Oct-2-enoyl-[acp] <=> Octanoyl-[acp]. Octanoyl-[acp] + NAD+ <=> trans-Oct-2-enoyl-[acp] + NADH + H+ (R04958, EC 1.3.1.9). Catalysed by enoyl-[acyl-carrier protein] reductase I: PAGR_g2071. Alternatively: Octanoyl-[acp] + NADP+ <=> trans-Oct-2-enoyl-[acp] + NADPH + H+ (R04959, EC 1.3.1.10). Catalysed by enoyl-[acyl-carrier protein] reductase I: PAGR_g2071.
13. Octanoyl-[acp] + Malonyl-[acyl-carrier protein] <=> 3-Oxodecanoyl-[acp]. Octanoyl-[acp] + Malonyl-[acyl-carrier protein] <=> 3-Oxodecanoyl-[acp] + CO2 + Acyl-carrier protein (R04960, EC 2.3.1.179, 2.3.1.41). Catalysed by 3-oxoacyl-[acyl-carrier-protein] synthase I: PAGR_g1345; 3-oxoacyl-[acyl-carrier-protein] synthase II: PAGR_g2661.
14. 3-Oxodecanoyl-[acp] <=> (3R)-3-Hydroxydecanoyl-[acyl-carrier protein]. (3R)-3-Hydroxydecanoyl-[acyl-carrier protein] + NADP+ <=> 3-Oxodecanoyl-[acp] + NADPH (R04534, EC 1.1.1.100). Catalysed by 3-oxoacyl-[acyl-carrier protein] reductase: PAGR_g2176, PAGR_g2663.
15. (3R)-3-Hydroxydecanoyl-[acyl-carrier protein] <=> trans-Dec-2-enoyl-[acp]. (3R)-3-Hydroxydecanoyl-[acyl-carrier protein] <=> trans-Dec-2-enoyl-[acp] + H2O (R04535, EC 4.2.1.59). Catalysed by 3-hydroxyacyl-[acyl-carrier protein] dehydratase / trans-2-decenoyl-[acyl-carrier protein] isomerase: PAGR_g2757; 3-hydroxyacyl-[acyl-carrier-protein] dehydratase: PAGR_g3395.
16. trans-Dec-2-enoyl-[acp] <=> Decanoyl-[acp]. Decanoyl-[acp] + NAD+ <=> trans-Dec-2-enoyl-[acp] + NADH + H+ (R04961, EC 1.3.1.9). Catalysed by enoyl-[acyl-carrier protein] reductase I: PAGR_g2071. Alternatively: Decanoyl-[acp] + NADP+ <=> trans-Dec-2-enoyl-[acp] + NADPH + H+ (R04962, EC 1.3.1.10). Catalysed by enoyl-[acyl-carrier protein] reductase I: PAGR_g2071.
17. Decanoyl-[acp] + Malonyl-[acyl-carrier protein] <=> 3-Oxododecanoyl-[acp]. Decanoyl-[acp] + Malonyl-[acyl-carrier protein] <=> 3-Oxododecanoyl-[acp] + CO2 + Acyl-carrier protein (R04963, EC 2.3.1.179, 2.3.1.41). Catalysed by 3-oxoacyl-[acyl-carrier-protein] synthase I: PAGR_g1345; 3-oxoacyl-[acyl-carrier-protein] synthase II: PAGR_g2661.
18. 3-Oxododecanoyl-[acp] <=> (3R)-3-Hydroxydodecanoyl-[acyl-carrier protein]. (3R)-3-Hydroxydodecanoyl-[acyl-carrier protein] + NADP+ <=> 3-Oxododecanoyl-[acp] + NADPH + H+ (R04964, EC 1.1.1.100). Catalysed by 3-oxoacyl-[acyl-carrier protein] reductase: PAGR_g2176, PAGR_g2663.
19. (3R)-3-Hydroxydodecanoyl-[acyl-carrier protein] <=> trans-Dodec-2-enoyl-[acp]. (3R)-3-Hydroxydodecanoyl-[acyl-carrier protein] <=> trans-Dodec-2-enoyl-[acp] + H2O (R04965, EC 4.2.1.59). Catalysed by 3-hydroxyacyl-[acyl-carrier protein] dehydratase / trans-2-decenoyl-[acyl-carrier protein] isomerase: PAGR_g2757; 3-hydroxyacyl-[acyl-carrier-protein] dehydratase: PAGR_g3395.
20. trans-Dodec-2-enoyl-[acp] <=> Dodecanoyl-[acyl-carrier protein]. Dodecanoyl-[acyl-carrier protein] + NAD+ <=> trans-Dodec-2-enoyl-[acp] + NADH + H+ (R04724, EC 1.3.1.9). Catalysed by enoyl-[acyl-carrier protein] reductase I: PAGR_g2071. Alternatively: Dodecanoyl-[acyl-carrier protein] + NADP+ <=> trans-Dodec-2-enoyl-[acp] + NADPH + H+ (R04725, EC 1.3.1.10). Catalysed by enoyl-[acyl-carrier protein] reductase I: PAGR_g2071.
21. Dodecanoyl-[acyl-carrier protein] + Malonyl-[acyl-carrier protein] <=> 3-Oxotetradecanoyl-[acp]. Dodecanoyl-[acyl-carrier protein] + Malonyl-[acyl-carrier protein] <=> 3-Oxotetradecanoyl-[acp] + CO2 + Acyl-carrier protein (R04726, EC 2.3.1.179, 2.3.1.41). Catalysed by 3-oxoacyl-[acyl-carrier-protein] synthase I: PAGR_g1345; 3-oxoacyl-[acyl-carrier-protein] synthase II: PAGR_g2661.
22. 3-Oxotetradecanoyl-[acp] <=> (3R)-3-Hydroxytetradecanoyl-[acyl-carrier protein]. (3R)-3-Hydroxytetradecanoyl-[acyl-carrier protein] + NADP+ <=> 3-Oxotetradecanoyl-[acp] + NADPH + H+ (R04566, EC 1.1.1.100). Catalysed by 3-oxoacyl-[acyl-carrier protein] reductase: PAGR_g2176, PAGR_g2663.
23. (3R)-3-Hydroxytetradecanoyl-[acyl-carrier protein] <=> trans-Tetradec-2-enoyl-[acp]. (3R)-3-Hydroxytetradecanoyl-[acyl-carrier protein] <=> trans-Tetradec-2-enoyl-[acp] + H2O (R04568, EC 4.2.1.59). Catalysed by 3-hydroxyacyl-[acyl-carrier protein] dehydratase / trans-2-decenoyl-[acyl-carrier protein] isomerase: PAGR_g2757; 3-hydroxyacyl-[acyl-carrier-protein] dehydratase: PAGR_g3395.
24. trans-Tetradec-2-enoyl-[acp] <=> Tetradecanoyl-[acp]. Tetradecanoyl-[acp] + NAD+ <=> trans-Tetradec-2-enoyl-[acp] + NADH + H+ (R04966, EC 1.3.1.9). Catalysed by enoyl-[acyl-carrier protein] reductase I: PAGR_g2071. Alternatively: Tetradecanoyl-[acp] + NADP+ <=> trans-Tetradec-2-enoyl-[acp] + NADPH + H+ (R04967, EC 1.3.1.10). Catalysed by enoyl-[acyl-carrier protein] reductase I: PAGR_g2071.
25. Tetradecanoyl-[acp] + Malonyl-[acyl-carrier protein] <=> 3-Oxohexadecanoyl-[acp]. Tetradecanoyl-[acp] + Malonyl-[acyl-carrier protein] <=> 3-Oxohexadecanoyl-[acp] + CO2 + Acyl-carrier protein (R04968, EC 2.3.1.179, 2.3.1.41). Catalysed by 3-oxoacyl-[acyl-carrier-protein] synthase I: PAGR_g1345; 3-oxoacyl-[acyl-carrier-protein] synthase II: PAGR_g2661.
26. 3-Oxohexadecanoyl-[acp] <=> (3R)-3-Hydroxypalmitoyl-[acyl-carrier protein]. (3R)-3-Hydroxypalmitoyl-[acyl-carrier protein] + NADP+ <=> 3-Oxohexadecanoyl-[acp] + NADPH + H+ (R04543, EC 1.1.1.100). Catalysed by 3-oxoacyl-[acyl-carrier protein] reductase: PAGR_g2176, PAGR_g2663.
27. (3R)-3-Hydroxypalmitoyl-[acyl-carrier protein] <=> trans-Hexadec-2-enoyl-[acp]. (3R)-3-Hydroxypalmitoyl-[acyl-carrier protein] <=> trans-Hexadec-2-enoyl-[acp] + H2O (R04544, EC 4.2.1.59). Catalysed by 3-hydroxyacyl-[acyl-carrier protein] dehydratase / trans-2-decenoyl-[acyl-carrier protein] isomerase: PAGR_g2757; 3-hydroxyacyl-[acyl-carrier-protein] dehydratase: PAGR_g3395.
28. trans-Hexadec-2-enoyl-[acp] <=> Hexadecanoyl-[acp]. Hexadecanoyl-[acp] + NAD+ <=> trans-Hexadec-2-enoyl-[acp] + NADH + H+ (R04969, EC 1.3.1.9). Catalysed by enoyl-[acyl-carrier protein] reductase I: PAGR_g2071. Alternatively: Hexadecanoyl-[acp] + NADP+ <=> trans-Hexadec-2-enoyl-[acp] + NADPH + H+ (R04970, EC 1.3.1.10). Catalysed by enoyl-[acyl-carrier protein] reductase I: PAGR_g2071.

beta-Oxidation (module M00087, complete in this genome):
1. Palmitoyl-CoA <=> trans-Hexadec-2-enoyl-CoA. Palmitoyl-CoA + FAD <=> trans-Hexadec-2-enoyl-CoA + FADH2 (R01279, EC 1.3.99.-). Catalysed by acyl-CoA dehydrogenase: PAGR_g3324.
2. trans-Hexadec-2-enoyl-CoA <=> (S)-3-Hydroxyhexadecanoyl-CoA. (S)-3-Hydroxyhexadecanoyl-CoA <=> trans-Hexadec-2-enoyl-CoA + H2O (R04738, EC 4.2.1.17). Catalysed by 3-hydroxyacyl-CoA dehydrogenase / enoyl-CoA hydratase / 3-hydroxybutyryl-CoA epimerase: PAGR_g1334; 3-hydroxyacyl-CoA dehydrogenase / enoyl-CoA hydratase / 3-hydroxybutyryl-CoA epimerase / enoyl-CoA isomerase: PAGR_g4077.
3. (S)-3-Hydroxyhexadecanoyl-CoA <=> 3-Oxopalmitoyl-CoA. (S)-3-Hydroxyhexadecanoyl-CoA + NAD+ <=> 3-Oxopalmitoyl-CoA + NADH + H+ (R04737, EC 1.1.1.35). Catalysed by 3-hydroxyacyl-CoA dehydrogenase / enoyl-CoA hydratase / 3-hydroxybutyryl-CoA epimerase: PAGR_g1334; 3-hydroxyacyl-CoA dehydrogenase / enoyl-CoA hydratase / 3-hydroxybutyryl-CoA epimerase / enoyl-CoA isomerase: PAGR_g4077.
4. 3-Oxopalmitoyl-CoA <=> Tetradecanoyl-CoA + Acetyl-CoA. Tetradecanoyl-CoA + Acetyl-CoA <=> CoA + 3-Oxopalmitoyl-CoA (R03991, EC 2.3.1.16). Catalysed by acetyl-CoA acyltransferase: PAGR_g1333, PAGR_g4078.
5. Tetradecanoyl-CoA <=> trans-Tetradec-2-enoyl-CoA. Tetradecanoyl-CoA + FAD <=> trans-Tetradec-2-enoyl-CoA + FADH2 (R03990, EC 1.3.99.-). Catalysed by acyl-CoA dehydrogenase: PAGR_g3324.
6. trans-Tetradec-2-enoyl-CoA <=> (S)-3-Hydroxytetradecanoyl-CoA. (S)-3-Hydroxytetradecanoyl-CoA <=> trans-Tetradec-2-enoyl-CoA + H2O (R04740, EC 4.2.1.17). Catalysed by 3-hydroxyacyl-CoA dehydrogenase / enoyl-CoA hydratase / 3-hydroxybutyryl-CoA epimerase: PAGR_g1334; 3-hydroxyacyl-CoA dehydrogenase / enoyl-CoA hydratase / 3-hydroxybutyryl-CoA epimerase / enoyl-CoA isomerase: PAGR_g4077.
7. (S)-3-Hydroxytetradecanoyl-CoA <=> 3-Oxotetradecanoyl-CoA. (S)-3-Hydroxytetradecanoyl-CoA + NAD+ <=> 3-Oxotetradecanoyl-CoA + NADH (R04739, EC 1.1.1.35). Catalysed by 3-hydroxyacyl-CoA dehydrogenase / enoyl-CoA hydratase / 3-hydroxybutyryl-CoA epimerase: PAGR_g1334; 3-hydroxyacyl-CoA dehydrogenase / enoyl-CoA hydratase / 3-hydroxybutyryl-CoA epimerase / enoyl-CoA isomerase: PAGR_g4077.
8. 3-Oxotetradecanoyl-CoA <=> Lauroyl-CoA + Acetyl-CoA. Lauroyl-CoA + Acetyl-CoA <=> CoA + 3-Oxotetradecanoyl-CoA (R03858, EC 2.3.1.16). Catalysed by acetyl-CoA acyltransferase: PAGR_g1333, PAGR_g4078.
9. Lauroyl-CoA <=> 2-trans-Dodecenoyl-CoA. Lauroyl-CoA + FAD <=> 2-trans-Dodecenoyl-CoA + FADH2 (R03857, EC 1.3.99.-). Catalysed by acyl-CoA dehydrogenase: PAGR_g3324.
10. 2-trans-Dodecenoyl-CoA <=> (S)-3-Hydroxydodecanoyl-CoA. (S)-3-Hydroxydodecanoyl-CoA <=> 2-trans-Dodecenoyl-CoA + H2O (R04170, EC 4.2.1.17). Catalysed by 3-hydroxyacyl-CoA dehydrogenase / enoyl-CoA hydratase / 3-hydroxybutyryl-CoA epimerase: PAGR_g1334; 3-hydroxyacyl-CoA dehydrogenase / enoyl-CoA hydratase / 3-hydroxybutyryl-CoA epimerase / enoyl-CoA isomerase: PAGR_g4077.
11. (S)-3-Hydroxydodecanoyl-CoA <=> 3-Oxododecanoyl-CoA. (S)-3-Hydroxydodecanoyl-CoA + NAD+ <=> 3-Oxododecanoyl-CoA + NADH + H+ (R04741, EC 1.1.1.35). Catalysed by 3-hydroxyacyl-CoA dehydrogenase / enoyl-CoA hydratase / 3-hydroxybutyryl-CoA epimerase: PAGR_g1334; 3-hydroxyacyl-CoA dehydrogenase / enoyl-CoA hydratase / 3-hydroxybutyryl-CoA epimerase / enoyl-CoA isomerase: PAGR_g4077.
12. 3-Oxododecanoyl-CoA <=> Decanoyl-CoA + Acetyl-CoA. Decanoyl-CoA + Acetyl-CoA <=> CoA + 3-Oxododecanoyl-CoA (R04742, EC 2.3.1.16). Catalysed by acetyl-CoA acyltransferase: PAGR_g1333, PAGR_g4078.
13. Decanoyl-CoA <=> trans-Dec-2-enoyl-CoA. Decanoyl-CoA + FAD <=> trans-Dec-2-enoyl-CoA + FADH2 (R04754, EC 1.3.99.-). Catalysed by acyl-CoA dehydrogenase: PAGR_g3324.
14. trans-Dec-2-enoyl-CoA <=> (S)-Hydroxydecanoyl-CoA. (S)-Hydroxydecanoyl-CoA <=> trans-Dec-2-enoyl-CoA + H2O (R04744, EC 4.2.1.17). Catalysed by 3-hydroxyacyl-CoA dehydrogenase / enoyl-CoA hydratase / 3-hydroxybutyryl-CoA epimerase: PAGR_g1334; 3-hydroxyacyl-CoA dehydrogenase / enoyl-CoA hydratase / 3-hydroxybutyryl-CoA epimerase / enoyl-CoA isomerase: PAGR_g4077.
15. (S)-Hydroxydecanoyl-CoA <=> 3-Oxodecanoyl-CoA. Reaction R04743. No gene is listed for this step.
16. 3-Oxodecanoyl-CoA <=> Octanoyl-CoA + Acetyl-CoA. Octanoyl-CoA + Acetyl-CoA <=> CoA + 3-Oxodecanoyl-CoA (R03778, EC 2.3.1.16). Catalysed by acetyl-CoA acyltransferase: PAGR_g1333, PAGR_g4078.
17. Octanoyl-CoA <=> trans-Oct-2-enoyl-CoA. Octanoyl-CoA + FAD <=> trans-Oct-2-enoyl-CoA + FADH2 (R03777, EC 1.3.99.-). Catalysed by acyl-CoA dehydrogenase: PAGR_g3324.
18. trans-Oct-2-enoyl-CoA <=> (S)-3-Hydroxyoctanoyl-CoA. (S)-3-Hydroxyoctanoyl-CoA <=> trans-Oct-2-enoyl-CoA + H2O (R04746, EC 4.2.1.17). Catalysed by 3-hydroxyacyl-CoA dehydrogenase / enoyl-CoA hydratase / 3-hydroxybutyryl-CoA epimerase: PAGR_g1334; 3-hydroxyacyl-CoA dehydrogenase / enoyl-CoA hydratase / 3-hydroxybutyryl-CoA epimerase / enoyl-CoA isomerase: PAGR_g4077.
19. (S)-3-Hydroxyoctanoyl-CoA <=> 3-Oxooctanoyl-CoA. (S)-3-Hydroxyoctanoyl-CoA + NAD+ <=> 3-Oxooctanoyl-CoA + NADH + H+ (R04745, EC 1.1.1.35). Catalysed by 3-hydroxyacyl-CoA dehydrogenase / enoyl-CoA hydratase / 3-hydroxybutyryl-CoA epimerase: PAGR_g1334; 3-hydroxyacyl-CoA dehydrogenase / enoyl-CoA hydratase / 3-hydroxybutyryl-CoA epimerase / enoyl-CoA isomerase: PAGR_g4077.
20. 3-Oxooctanoyl-CoA <=> Hexanoyl-CoA + Acetyl-CoA. Hexanoyl-CoA + Acetyl-CoA <=> CoA + 3-Oxooctanoyl-CoA (R04747, EC 2.3.1.16). Catalysed by acetyl-CoA acyltransferase: PAGR_g1333, PAGR_g4078.
21. Hexanoyl-CoA <=> trans-Hex-2-enoyl-CoA. Hexanoyl-CoA + FAD <=> trans-Hex-2-enoyl-CoA + FADH2 (R04751, EC 1.3.99.-). Catalysed by acyl-CoA dehydrogenase: PAGR_g3324.
22. trans-Hex-2-enoyl-CoA <=> (S)-Hydroxyhexanoyl-CoA. (S)-Hydroxyhexanoyl-CoA <=> trans-Hex-2-enoyl-CoA + H2O (R04749, EC 4.2.1.17). Catalysed by 3-hydroxyacyl-CoA dehydrogenase / enoyl-CoA hydratase / 3-hydroxybutyryl-CoA epimerase: PAGR_g1334; 3-hydroxyacyl-CoA dehydrogenase / enoyl-CoA hydratase / 3-hydroxybutyryl-CoA epimerase / enoyl-CoA isomerase: PAGR_g4077.
23. (S)-Hydroxyhexanoyl-CoA <=> 3-Oxohexanoyl-CoA. (S)-Hydroxyhexanoyl-CoA + NAD+ <=> 3-Oxohexanoyl-CoA + NADH + H+ (R04748, EC 1.1.1.35). Catalysed by 3-hydroxyacyl-CoA dehydrogenase / enoyl-CoA hydratase / 3-hydroxybutyryl-CoA epimerase: PAGR_g1334; 3-hydroxyacyl-CoA dehydrogenase / enoyl-CoA hydratase / 3-hydroxybutyryl-CoA epimerase / enoyl-CoA isomerase: PAGR_g4077.
24. 3-Oxohexanoyl-CoA <=> Butanoyl-CoA + Acetyl-CoA. Acetyl-CoA + Butanoyl-CoA <=> CoA + 3-Oxohexanoyl-CoA (R01177, EC 2.3.1.16). Catalysed by acetyl-CoA acyltransferase: PAGR_g1333, PAGR_g4078.
25. Butanoyl-CoA <=> Crotonoyl-CoA. Butanoyl-CoA + FAD <=> FADH2 + Crotonoyl-CoA (R01175, EC 1.3.99.-). Catalysed by acyl-CoA dehydrogenase: PAGR_g3324.
26. Crotonoyl-CoA <=> (S)-3-Hydroxybutanoyl-CoA. (S)-3-Hydroxybutanoyl-CoA <=> Crotonoyl-CoA + H2O (R03026, EC 4.2.1.17). Catalysed by 3-hydroxyacyl-CoA dehydrogenase / enoyl-CoA hydratase / 3-hydroxybutyryl-CoA epimerase: PAGR_g1334; 3-hydroxyacyl-CoA dehydrogenase / enoyl-CoA hydratase / 3-hydroxybutyryl-CoA epimerase / enoyl-CoA isomerase: PAGR_g4077.
27. (S)-3-Hydroxybutanoyl-CoA <=> Acetoacetyl-CoA. (S)-3-Hydroxybutanoyl-CoA + NAD+ <=> Acetoacetyl-CoA + NADH + H+ (R01975, EC 1.1.1.35). Catalysed by 3-hydroxyacyl-CoA dehydrogenase / enoyl-CoA hydratase / 3-hydroxybutyryl-CoA epimerase: PAGR_g1334; 3-hydroxyacyl-CoA dehydrogenase / enoyl-CoA hydratase / 3-hydroxybutyryl-CoA epimerase / enoyl-CoA isomerase: PAGR_g4077.
28. Acetoacetyl-CoA <=> Acetyl-CoA. 2 Acetyl-CoA <=> CoA + Acetoacetyl-CoA (R00238, EC 2.3.1.16). Catalysed by acetyl-CoA acyltransferase: PAGR_g1333, PAGR_g4078.

Tetrahydrofolate biosynthesis, GTP => THF (module M00126, complete in this genome):
1. GTP <=> Formamidopyrimidine nucleoside triphosphate. GTP + H2O <=> Formamidopyrimidine nucleoside triphosphate (R00428, EC 3.5.4.16). Catalysed by GTP cyclohydrolase IA: PAGR_g1485.
2. Formamidopyrimidine nucleoside triphosphate <=> 2,5-Diaminopyrimidine nucleoside triphosphate. Formamidopyrimidine nucleoside triphosphate + H2O <=> 2,5-Diaminopyrimidine nucleoside triphosphate + Formate (R05046, EC 3.5.4.16). Catalysed by GTP cyclohydrolase IA: PAGR_g1485.
3. 2,5-Diaminopyrimidine nucleoside triphosphate <=> 2,5-Diamino-6-(5'-triphosphoryl-3',4'-trihydroxy-2'-oxopentyl)-amino-4-oxopyrimidine (R05048, EC 3.5.4.16). Catalysed by GTP cyclohydrolase IA: PAGR_g1485.
4. 2,5-Diamino-6-(5'-triphosphoryl-3',4'-trihydroxy-2'-oxopentyl)-amino-4-oxopyrimidine <=> 7,8-Dihydroneopterin 3'-triphosphate. 7,8-Dihydroneopterin 3'-triphosphate + H2O <=> 2,5-Diamino-6-(5'-triphosphoryl-3',4'-trihydroxy-2'-oxopentyl)-amino-4-oxopyrimidine (R04639, EC 3.5.4.16). Catalysed by GTP cyclohydrolase IA: PAGR_g1485.
5. 7,8-Dihydroneopterin 3'-triphosphate <=> Dihydroneopterin phosphate. 7,8-Dihydroneopterin 3'-triphosphate + H2O <=> Dihydroneopterin phosphate + Diphosphate (R04638, EC 3.6.1.67). Catalysed by dihydroneopterin triphosphate diphosphatase: PAGR_g1891.
6. Dihydroneopterin phosphate <=> 7,8-Dihydroneopterin. Reaction R04621. No gene is listed for this step.
* Alternative to steps 5-6: 7,8-Dihydroneopterin 3'-triphosphate <=> 7,8-Dihydroneopterin. 7,8-Dihydroneopterin 3'-triphosphate + 3 H2O <=> 7,8-Dihydroneopterin + 3 Orthophosphate (R04620, EC 3.1.3.1). Catalysed by alkaline phosphatase: PAGR_g2201.
7. 7,8-Dihydroneopterin <=> 6-(Hydroxymethyl)-7,8-dihydropterin. 7,8-Dihydroneopterin <=> Glycolaldehyde + 6-(Hydroxymethyl)-7,8-dihydropterin (R03504, EC 4.1.2.25). Catalysed by 7,8-dihydroneopterin aldolase/epimerase/oxygenase: PAGR_g0693.
8. 6-(Hydroxymethyl)-7,8-dihydropterin <=> 6-Hydroxymethyl-7,8-dihydropterin diphosphate. ATP + 6-(Hydroxymethyl)-7,8-dihydropterin <=> AMP + 6-Hydroxymethyl-7,8-dihydropterin diphosphate (R03503, EC 2.7.6.3). Catalysed by 2-amino-4-hydroxy-6-hydroxymethyldihydropteridine diphosphokinase: PAGR_g3431.
9. From the product of step 7: 6-(Hydroxymethyl)-7,8-dihydropterin <=> Dihydropteroate. 6-(Hydroxymethyl)-7,8-dihydropterin + 4-Aminobenzoate <=> Dihydropteroate + H2O (R03066, EC 2.5.1.15). Catalysed by dihydropteroate synthase: PAGR_g3726.
10. From the product of step 8: 6-Hydroxymethyl-7,8-dihydropterin diphosphate <=> Dihydropteroate. 6-Hydroxymethyl-7,8-dihydropterin diphosphate + 4-Aminobenzoate <=> Diphosphate + Dihydropteroate (R03067, EC 2.5.1.15). Catalysed by dihydropteroate synthase: PAGR_g3726.
11. Dihydropteroate <=> Dihydrofolate. ATP + Dihydropteroate + L-Glutamate <=> ADP + Orthophosphate + Dihydrofolate (R02237, EC 6.3.2.12, 6.3.2.17). Catalysed by dihydrofolate synthase / folylpolyglutamate synthase: PAGR_g1360.
12. Dihydrofolate <=> Tetrahydrofolate. Tetrahydrofolate + NAD+ <=> Dihydrofolate + NADH + H+ (R00936, EC 1.5.1.3). Catalysed by dihydrofolate reductase: PAGR_g3518. Alternatively: Tetrahydrofolate + NADP+ <=> Dihydrofolate + NADPH + H+ (R00939, EC 1.5.1.3). Catalysed by dihydrofolate reductase: PAGR_g3518.

Citrate cycle (TCA cycle, Krebs cycle) (module M00009, complete in this genome):
1. Acetyl-CoA + Oxaloacetate <=> Citrate. Citrate + CoA <=> Acetyl-CoA + H2O + Oxaloacetate (R00351, EC 2.3.3.1). Catalysed by citrate synthase: PAGR_g2989.
2. Citrate <=> Isocitrate. Citrate <=> cis-Aconitate + H2O (R01325, EC 4.2.1.3). Catalysed by aconitate hydratase 2 / 2-methylisocitrate dehydratase: PAGR_g3450; aconitate hydratase A / 2-methylisocitrate dehydratase: PAGR_g2042. Then: Isocitrate <=> cis-Aconitate + H2O (R01900, EC 4.2.1.3). Catalysed by aconitate hydratase 2 / 2-methylisocitrate dehydratase: PAGR_g3450; aconitate hydratase A / 2-methylisocitrate dehydratase: PAGR_g2042. Alternatively: Citrate <=> Isocitrate (R01324, EC 4.2.1.3). Catalysed by aconitate hydratase 2 / 2-methylisocitrate dehydratase: PAGR_g3450; aconitate hydratase A / 2-methylisocitrate dehydratase: PAGR_g2042.
3. Isocitrate <=> 2-Oxoglutarate. Isocitrate + NADP+ <=> Oxalosuccinate + NADPH + H+ (R01899, EC 1.1.1.42). Catalysed by isocitrate dehydrogenase: PAGR_g2628. Then: Oxalosuccinate <=> 2-Oxoglutarate + CO2 (R00268, EC 1.1.1.42). Catalysed by isocitrate dehydrogenase: PAGR_g2628. Alternatively: Isocitrate + NADP+ <=> 2-Oxoglutarate + CO2 + NADPH + H+ (R00267, EC 1.1.1.42). Catalysed by isocitrate dehydrogenase: PAGR_g2628.
4. 2-Oxoglutarate + Enzyme N6-(lipoyl)lysine => [Dihydrolipoyllysine-residue succinyltransferase] S-succinyldihydrolipoyllysine. 2-Oxoglutarate + Thiamin diphosphate <=> 3-Carboxy-1-hydroxypropyl-ThPP + CO2 (R00621, EC 1.2.4.2). Catalysed by 2-oxoglutarate dehydrogenase E1 component: PAGR_g2984. Then: 3-Carboxy-1-hydroxypropyl-ThPP + Enzyme N6-(lipoyl)lysine <=> [Dihydrolipoyllysine-residue succinyltransferase] S-succinyldihydrolipoyllysine + Thiamin diphosphate (R03316, EC 1.2.4.2). Catalysed by 2-oxoglutarate dehydrogenase E1 component: PAGR_g2984. Alternatively: 2-Oxoglutarate + Enzyme N6-(lipoyl)lysine <=> [Dihydrolipoyllysine-residue succinyltransferase] S-succinyldihydrolipoyllysine + CO2 (R01700, EC 1.2.4.2). Catalysed by 2-oxoglutarate dehydrogenase E1 component: PAGR_g2984.
5. [Dihydrolipoyllysine-residue succinyltransferase] S-succinyldihydrolipoyllysine => Succinyl-CoA + Enzyme N6-(dihydrolipoyl)lysine. Succinyl-CoA + Enzyme N6-(dihydrolipoyl)lysine <=> CoA + [Dihydrolipoyllysine-residue succinyltransferase] S-succinyldihydrolipoyllysine (R02570, EC 2.3.1.61). Catalysed by 2-oxoglutarate dehydrogenase E2 component (dihydrolipoamide succinyltransferase): PAGR_g2983.
6. Enzyme N6-(dihydrolipoyl)lysine <=> Enzyme N6-(lipoyl)lysine. Enzyme N6-(dihydrolipoyl)lysine + NAD+ <=> Enzyme N6-(lipoyl)lysine + NADH + H+ (R07618, EC 1.8.1.4). Catalysed by dihydrolipoyl dehydrogenase: PAGR_g3453.
7. Succinyl-CoA <=> Succinate. ATP + Succinate + CoA <=> ADP + Orthophosphate + Succinyl-CoA (R00405, EC 6.2.1.5). Catalysed by succinyl-CoA synthetase alpha subunit: PAGR_g2981; succinyl-CoA synthetase beta subunit: PAGR_g2982.
8. Succinate <=> Fumarate. Quinone + Succinate <=> Hydroquinone + Fumarate (R02164, EC 1.3.5.1). Catalysed by succinate dehydrogenase flavoprotein subunit: PAGR_g2986; succinate dehydrogenase iron-sulfur subunit: PAGR_g2985; succinate dehydrogenase cytochrome b subunit: PAGR_g2988; succinate dehydrogenase membrane anchor subunit: PAGR_g2987.
9. Fumarate <=> (S)-Malate. (S)-Malate <=> Fumarate + H2O (R01082, EC 4.2.1.2). Catalysed by fumarate hydratase, class I: PAGR_p206; fumarate hydratase, class II: PAGR_g2277.
10. (S)-Malate <=> Oxaloacetate. (S)-Malate + NAD+ <=> Oxaloacetate + NADH + H+ (R00342, EC 1.1.1.37). Catalysed by malate dehydrogenase: PAGR_g0485. Alternatively: (S)-Malate + Quinone <=> Oxaloacetate + Hydroquinone (R00361, EC 1.1.5.4). Catalysed by malate dehydrogenase (quinone): PAGR_g0226, PAGR_p199.

De novo purine biosynthesis, PRPP + glutamine => IMP (module M00048, complete in this genome):
1. 5-Phospho-alpha-D-ribose 1-diphosphate + L-Glutamine <=> 5-Phosphoribosylamine. 5-Phosphoribosylamine + Diphosphate + L-Glutamate <=> L-Glutamine + 5-Phospho-alpha-D-ribose 1-diphosphate + H2O (R01072, EC 2.4.2.14). Catalysed by amidophosphoribosyltransferase: PAGR_g1363.
2. 5-Phosphoribosylamine <=> 5'-Phosphoribosylglycinamide. ATP + 5-Phosphoribosylamine + Glycine <=> ADP + Orthophosphate + 5'-Phosphoribosylglycinamide (R04144, EC 6.3.4.13). Catalysed by phosphoribosylamine---glycine ligase: PAGR_g4049.
3. 5'-Phosphoribosylglycinamide <=> 5'-Phosphoribosyl-N-formylglycinamide. 10-Formyltetrahydrofolate + 5'-Phosphoribosylglycinamide <=> Tetrahydrofolate + 5'-Phosphoribosyl-N-formylglycinamide (R04325, EC 2.1.2.2). Catalysed by phosphoribosylglycinamide formyltransferase 1: PAGR_g1195. Alternatively: Formate + ATP + 5'-Phosphoribosylglycinamide <=> ADP + Orthophosphate + 5'-Phosphoribosyl-N-formylglycinamide (R06974, EC 6.3.1.21). Catalysed by phosphoribosylglycinamide formyltransferase 2: PAGR_g1906.
4. 5'-Phosphoribosyl-N-formylglycinamide <=> 2-(Formamido)-N1-(5'-phosphoribosyl)acetamidine. ATP + 5'-Phosphoribosyl-N-formylglycinamide + L-Glutamine + H2O <=> ADP + Orthophosphate + 2-(Formamido)-N1-(5'-phosphoribosyl)acetamidine + L-Glutamate (R04463, EC 6.3.5.3). Catalysed by phosphoribosylformylglycinamidine synthase: PAGR_g1143.
5. 2-(Formamido)-N1-(5'-phosphoribosyl)acetamidine <=> Aminoimidazole ribotide. ATP + 2-(Formamido)-N1-(5'-phosphoribosyl)acetamidine <=> ADP + Orthophosphate + Aminoimidazole ribotide (R04208, EC 6.3.3.1). Catalysed by phosphoribosylformylglycinamidine cyclo-ligase: PAGR_g1196.
6. Aminoimidazole ribotide <=> 5-Carboxyamino-1-(5-phospho-D-ribosyl)imidazole. ATP + Aminoimidazole ribotide + HCO3- <=> ADP + Orthophosphate + 5-Carboxyamino-1-(5-phospho-D-ribosyl)imidazole (R07404, EC 6.3.4.18). Catalysed by 5-(carboxyamino)imidazole ribonucleotide synthase: PAGR_g3156.
7. 5-Carboxyamino-1-(5-phospho-D-ribosyl)imidazole <=> 1-(5-Phospho-D-ribosyl)-5-amino-4-imidazolecarboxylate (R07405, EC 5.4.99.18). Catalysed by 5-(carboxyamino)imidazole ribonucleotide mutase: PAGR_g3155.
